Streptomycin biosynthesis in an organism or community that the file does not name
Subsystem of Tepidimicrobiaceae_MAG_06_testmultiplegenomes (TheMEMOLab/SalmonMicrobialGenomeAtlas_SMGA), a genome-scale metabolic model of an organism or community that the file does not name. It holds 5 reactions and 2 genes.
The model file names no subsystems; reactions are grouped by the subsystem or pathway that their identifiers have in BiGG, VMH, KEGG or MetaCyc, so a group may be only a fragment of its pathway.

1. ATP D glucose 6 phosphotransferase (R_rxn00216), EC 2.7.1.1, 2.7.1.2
   ATP + D-Glucose <-> H+ + ADP + D-Glucose 6-phosphate  (cytosol)
   Genes: Tepidimicrobiaceae_MAG_06__testmultiplegenomes.RAST.CDS.903

2. dTTP alpha D glucose 1 phosphate thymidylyltransferase (R_rxn01675), EC 2.7.7.24
   D-Glucose 1-phosphate + DTTP -> Diphosphate + DTDPglucose  (cytosol)
   Genes: Tepidimicrobiaceae_MAG_06__testmultiplegenomes.RAST.CDS.464

3. dTDPglucose 4 6 hydro lyase (R_rxn01997), EC 4.2.1.46
   DTDPglucose -> H2O + DTDP-4-dehydro-6-deoxy-D-glucose  (cytosol)
   Genes: unknown gene

4. dTDP 4 dehydro 6 deoxy D glucose 3 5 epimerase (R_rxn02000), EC 5.1.3.13
   DTDP-4-dehydro-6-deoxy-D-glucose -> DTDP-4-dehydro-6-deoxy-L-mannose  (cytosol)
   Genes: unknown gene

5. dTDP 6 deoxy L mannose NADP plus 4 oxidoreductase (R_rxn02003), EC 1.1.1.133
   H+ + Nicotinamide adenine dinucleotide phosphate - reduced + DTDP-4-dehydro-6-deoxy-L-mannose -> Nicotinamide adenine dinucleotide phosphate + DTDP-L-rhamnose  (cytosol)
   Genes: unknown gene

Genes: Tepidimicrobiaceae_MAG_06__testmultiplegenomes.RAST.CDS.903, Tepidimicrobiaceae_MAG_06__testmultiplegenomes.RAST.CDS.464